Path2Models BMID000000141382: Lysine biosynthesis
Organism: Corynebacterium urealyticum (strain ATCC 43042 / DSM 7109)
13 reactions and 19 genes.
The model assigns no subsystems; reactions are grouped by the KEGG pathway of their KEGG reaction, so a group may be only a fragment of its pathway. Arrows are two-way because the pipeline did not curate directions.

- ATP + L-aspartate(1-) <=> 4-phosphonato-L-aspartic acid(2-) + ADP in the intracellular. ATP:L-aspartate 4-phosphotransferase (EC 2.7.2.4), encoded by cur_1890 or MetaCyc_GJ8Y_1941_MONOMER.
- H(+) + 4-phosphonato-L-aspartic acid(2-) + NADPH <=> L-aspartate 4-semialdehyde + NADP(+) + phosphate in the intracellular. L-Aspartate-4-semialdehyde:NADP+ oxidoreductase (phosphorylating) (EC 1.2.1.11), encoded by cur_1889 or MetaCyc_GJ8Y_1940_MONOMER.
- H(+) + NADH(2-) + L-aspartate 4-semialdehyde <=> L-homoserine zwitterion + NAD(+) in the intracellular. L-Homoserine:NAD+ oxidoreductase (EC 1.1.1.3), encoded by cur_0694.
- H(+) + L-aspartate 4-semialdehyde + NADPH <=> L-homoserine zwitterion + NADP(+) in the intracellular. L-homoserine:NADP+ oxidoreductase (EC 1.1.1.3), encoded by cur_0694 or MetaCyc_GJ8Y_708_MONOMER.
- H(+) + NADPH + (S)-2,3-dihydrodipicolinate <=> (S)-2,3,4,5-tetrahydrodipicolinate(2-) + NADP(+) in the intracellular. 2,3,4,5-Tetrahydrodipicolinate:NADP+ oxidoreductase (EC 1.3.1.26), encoded by cur_0860.
- H2O + NADP(+) + meso-2,6-diaminopimelic acid dizwitterion <=> H(+) + NH4(+) + (S)-2-amino-6-oxopimelate + NADPH in the intracellular. meso-2,6-diaminoheptanedioate:NADP+ oxidoreductase (deaminating) (EC 1.4.1.16), encoded by cur_1936 or MetaCyc_GJ8Y_1990_MONOMER.
- H(+) + H2O + (S)-2,3,4,5-tetrahydrodipicolinate(2-) <=> (S)-2-amino-6-oxopimelate in the intracellular. R04336 (EC 3.5.99.-), no gene assigned.
- H(+) + NADH(2-) + (S)-2,3-dihydrodipicolinate <=> (S)-2,3,4,5-tetrahydrodipicolinate(2-) + NAD(+) in the intracellular. 2,3,4,5-Tetrahydrodipicolinate:NAD+ oxidoreductase (EC 1.3.1.26), encoded by cur_0860.
- pyruvate + L-aspartate 4-semialdehyde <=> H(+) + H2O + (4S)-4-hydroxy-2,3,4,5-tetrahydro-(2S)-dipicolinate in the intracellular. L-aspartate-4-semialdehyde hydro-lyase [adding pyruvate and cyclizing; (2S,4S)-4-hydroxy-2,3,4,5-tetrahydrodipicolinate-forming] (EC 4.3.3.-, 4.3.3.7), encoded by cur_0862 or MetaCyc_GJ8Y_878_MONOMER.
- H(+) + UDP-N-acetylmuramoyl-L-alanyl-D-glutamyl-6-carboxy-L-lysyl-D-alanyl-D-alanine + ADP + phosphate <=> UDP-N-acetylmuramoyl-L-alanyl-D-gamma-glutamyl-meso-2,6-diaminoheptanedioate(4-) + ATP + D-alanyl-D-alanine in the intracellular. UDP-N-acetylmuramoyl-L-alanyl-D-glutamyl-meso-2,6-diaminoheptanedioate:D-alanyl-D-alanine ligase(ADP-forming) (EC 6.3.2.10, 6.3.2.15), encoded by cur_1209 or MetaCyc_GJ8Y_1238_MONOMER.
- H(+) + UDP-N-acetylmuramoyl-L-alanyl-D-gamma-glutamyl-meso-2,6-diaminoheptanedioate(4-) + ADP + phosphate <=> ATP + meso-2,6-diaminopimelic acid dizwitterion + UDP-N-acetylmuramoyl-L-alanyl-D-glutamate(4-) in the intracellular. UDP-N-acetylmuramoyl-L-alanyl-D-glutamate:(L)-meso-2,6-diaminoheptanedioate gamma-ligase (ADP-forming) (EC 6.3.2.13), encoded by cur_1210 or MetaCyc_GJ8Y_1958_MONOMER or MetaCyc_GJ8Y_1239_MONOMER.
- H(+) + meso-2,6-diaminopimelic acid dizwitterion <=> CO(2) + L-lysinium(1+) in the intracellular. meso-2,6-diaminoheptanedioate carboxy-lyase (L-lysine-forming) (EC 4.1.1.20), encoded by cur_0693 or MetaCyc_GJ8Y_707_MONOMER.
- H2O + but-1-ene-1,2,4-tricarboxylate <=> (2R)-homocitrate in the intracellular. 2-Hydroxybutane-1,2,4-tricarboxylate hydro-lyase (EC 4.2.1.114, 4.2.1.36, 4.2.1.79), encoded by cur_1021.

Genes: cur_1890, MetaCyc_GJ8Y_1941_MONOMER, cur_1889, MetaCyc_GJ8Y_1940_MONOMER, cur_0694, MetaCyc_GJ8Y_708_MONOMER, cur_1209, MetaCyc_GJ8Y_1238_MONOMER, cur_0862, MetaCyc_GJ8Y_878_MONOMER, cur_0860, cur_1936, MetaCyc_GJ8Y_1990_MONOMER, cur_0693, MetaCyc_GJ8Y_707_MONOMER, cur_1210, MetaCyc_GJ8Y_1958_MONOMER, MetaCyc_GJ8Y_1239_MONOMER, cur_1021